Path2Models BMID000000140501: Biotin metabolism
Organism: Streptococcus thermophilus (strain CNRZ 1066)
10 reactions and 5 genes.
The model assigns no subsystems; reactions are grouped by the KEGG pathway of their KEGG reaction, so a group may be only a fragment of its pathway. Arrows are two-way because the pipeline did not curate directions.

reaction | equation | compartment | EC | gene rule | PMID
Biotinyl-5'-AMP:apo-[carboxylase] ligase (AMP-forming) | H(+) + AMP + Holo-[carboxylase] <-> biotinyl-5'-AMP + Apo-[carboxylase] | intracellular | 6.3.4.10, 6.3.4.11, 6.3.4.15, 6.3.4.9 | str1173 | -
biotin:CoA ligase (AMP-forming) | H(+) + ATP + biotin <-> diphosphate(3-) + biotinyl-5'-AMP | intracellular | 6.2.1.11, 6.3.4.10, 6.3.4.11, 6.3.4.15, 6.3.4.9 | str1173 | -
3-hydroxyglutaryl-[acp]-methyl-ester:NADP+ oxidoreductase | H(+) + NADPH + 3-Ketoglutaryl-[acp] methyl ester <-> NADP(+) + 3-Hydroxyglutaryl-[acp] methyl ester | intracellular | 1.1.1.100 | str0387 | -
3-hydroxyglutaryl-[acp]-methyl-ester hydro-lyase | H2O + Enoylglutaryl-[acp] methyl ester <-> 3-Hydroxyglutaryl-[acp] methyl ester | intracellular | 4.2.1.59 | str0390 | -
3-hydroxypimeloyl-[acp]-methyl-ester:NADP+ oxidoreductase | H(+) + NADPH + 3-Ketopimeloyl-[acp] methyl ester <-> NADP(+) + 3-Hydroxypimeloyl-[acp] methyl ester | intracellular | 1.1.1.100 | str0387 | -
3-hydroxypimeloyl-[acp]-methyl-ester hydro-lyase | H2O + Enoylpimeloyl-[acp] methyl ester <-> 3-Hydroxypimeloyl-[acp] methyl ester | intracellular | 4.2.1.59 | str0390 | -
S-Adenosyl-L-methionine:8-amino-7-oxononanoate aminotransferase | 8-amino-7-oxononanoic acid zwitterion + S-adenosyl-L-methionine <-> 7,8-diaminononanoate cation + S-adenosyl-4-methylthio-2-oxobutanoate | intracellular | 2.6.1.62 | MetaCyc_GHWB_514_MONOMER | -
7,8-Diaminononanoate:carbon-dioxide cyclo-ligase | 3 H(+) + dethiobiotin(1-) + ADP + phosphate <-> 7,8-diaminononanoate cation + CO(2) + ATP | intracellular | 6.3.3.3 | - | -
glutaryl-[acp]-methyl-ester:malonyl-[acyl-carrier protein] C-acyltransferase (decarboxylating) | CO(2) + holo-[acyl-carrier protein] + 3-Ketopimeloyl-[acp] methyl ester <-> carboxyacetyl-[acyl-carrier protein] + Glutaryl-[acp] methyl ester | intracellular | 2.3.1.179, 2.3.1.41 | str0388 | -
malonyl-[acyl-carrier protein]-methyl-ester:malonyl-[acyl-carrier protein] C-acyltransferase | CO(2) + holo-[acyl-carrier protein] + 3-Ketoglutaryl-[acp] methyl ester <-> carboxyacetyl-[acyl-carrier protein] + Malonyl-[acp] methyl ester | intracellular | 2.3.1.179, 2.3.1.41 | str0388 | -

Genes: str1173, str0387, str0390, str0388, MetaCyc_GHWB_514_MONOMER